Styrene degradation in an organism or community that the file does not name
Subsystem of 1496.2355.PATRIC.KEGGprot.bhi (csbl/cdifficile_diet_interactions), a genome-scale metabolic model of an organism or community that the file does not name. It holds 3 reactions and 6 genes.
The model file names no subsystems; reactions are grouped by the subsystem or pathway that their identifiers have in BiGG, VMH, KEGG or MetaCyc, so a group may be only a fragment of its pathway.
The model names genes by KEGG entries, such as pnp:IJ22_48610. These are probably homologs, not this organism's own genes.

1. 2-Hydroxy-6-oxoocta-2,4,7-trienoate formylhydrolase (rxn03663_c), EC 3.7.1.9
   2-Hydroxy-6-oxoocta-2,4,7-trienoate + H2O => Acrylate + Oxopent-4-enoate + H+  (cytosol)
   Genes: pnp:IJ22_48610

2. Acrylamidase (rxn38278_c), EC 3.5.1.4
   Acrylamide + H2O => NH3 + Acrylate  (cytosol)
   Genes: vei:Veis_0353 or fbt:D770_25305 or lagg:B0E33_10030

3. NIT2 (NITRILASE 2) (rxn31354_c), EC 3.5.5.1
   NH3 + PACT => Benzyl cyanide + 2 H2O + H+  (cytosol)
   Genes: cdf:CD630_28420 or lrs:PX52LOC_04805